A KEGG organism pathway
Organism: Ralstonia pickettii DTP0602 (Prokaryotes > Bacteria > Betaproteobacteria > Ralstonia) (part 5 of 11)
Projected from a reference pathway through KEGG orthologs, so not all of it need apply to this organism.

Reaction sequence 69 (genes listed for only part of it):
5. 3-Hydroxypropionyl-CoA <=> Propenoyl-CoA. 3-Hydroxypropionyl-CoA <=> Propenoyl-CoA + H2O (R03045, EC 4.2.1.17). Catalysed by enoyl-CoA hydratase: N234_18640; 3-hydroxyacyl-CoA dehydrogenase / enoyl-CoA hydratase / 3-hydroxybutyryl-CoA epimerase: N234_35745.
6. Propenoyl-CoA <=> Propanoyl-CoA. Propanoyl-CoA + NADP+ <=> Propenoyl-CoA + NADPH + H+ (R00919, EC 1.3.1.-). Catalysed by acrylyl-CoA reductase (NADPH): N234_18745.
7. Propanoyl-CoA <=> (S)-Methylmalonyl-CoA. ATP + Propanoyl-CoA + HCO3- <=> ADP + Orthophosphate + (S)-Methylmalonyl-CoA (R01859, EC 6.4.1.3). Catalysed by acetyl-CoA/propionyl-CoA/long-chain acyl-CoA carboxylase, biotin carboxylase, biotin carboxyl carrier protein: N234_34730.
8. (S)-Methylmalonyl-CoA <=> (R)-Methylmalonyl-CoA. Reaction R02765. No gene is listed for this step.
9. (R)-Methylmalonyl-CoA <=> Succinyl-CoA (R00833, EC 5.4.99.2). Catalysed by methylmalonyl-CoA mutase: N234_21535.
10. Succinyl-CoA <=> Succinate. Reaction R00406. No gene is listed for this step.
11. Succinate <=> Fumarate. Reaction R02164 (sdhA, sdhB, N234_14925, N234_14920, N234_26040, N234_26025, N234_26030, N234_26035), as in step 8 of reaction sequence 3.
12. Fumarate <=> (S)-Malate. Reaction R01082 (N234_14400, N234_25245, fumC, N234_35890), as in step 9 of reaction sequence 3.
13. (S)-Malate <=> L-Malyl-CoA. Reaction R00406. No gene is listed for this step.
14. L-Malyl-CoA <=> Acetyl-CoA + Glyoxylate. Reaction R00473 (N234_12055), as in step 5 of reaction sequence 22.
15. From the product of step 6: Propanoyl-CoA <=> L-erythro-3-Methylmalyl-CoA. Propanoyl-CoA + Glyoxylate <=> L-erythro-3-Methylmalyl-CoA (R00934, EC 4.1.3.24). Catalysed by malyl-CoA/(S)-citramalyl-CoA lyase: N234_12055.
16. L-erythro-3-Methylmalyl-CoA <=> 2-Methylfumaryl-CoA. L-erythro-3-Methylmalyl-CoA <=> 2-Methylfumaryl-CoA + H2O (R05076, EC 4.2.1.148). Catalysed by 2-methylfumaryl-CoA hydratase: N234_23790.
17. 2-Methylfumaryl-CoA <=> 3-Methylfumaryl-CoA. Reaction R09283. No gene is listed for this step.
18. 3-Methylfumaryl-CoA <=> (3S)-Citramalyl-CoA. 3-Methylfumaryl-CoA + H2O <=> (3S)-Citramalyl-CoA (R09282, EC 4.2.1.153). Catalysed by 3-methylfumaryl-CoA hydratase: N234_09420, N234_24295, N234_29230.
19. (3S)-Citramalyl-CoA <=> Acetyl-CoA + Pyruvate (R00237, EC 4.1.3.25). Catalysed by malyl-CoA/(S)-citramalyl-CoA lyase: N234_12055.

Reaction sequence 70 (genes listed for only part of it):
1. beta-D-Glucose 6-phosphate <=> D-Glucono-1,5-lactone 6-phosphate. Reaction R02736 (N234_01445, N234_28960, N234_34330), as in step 1 of reaction sequence 44. Alternatively: beta-D-Glucose 6-phosphate + NAD+ <=> D-Glucono-1,5-lactone 6-phosphate + NADH + H+ (R10907, EC 1.1.1.363). Catalysed by glucose-6-phosphate 1-dehydrogenase: N234_01445, N234_28960, N234_34330.
2. D-Glucono-1,5-lactone 6-phosphate <=> 6-Phospho-D-gluconate. Reaction R02035 (N234_34325, N234_33735), as in step 2 of reaction sequence 44.
3. 6-Phospho-D-gluconate <=> D-Ribulose 5-phosphate. Reaction R01528 or R10221. No gene is listed for this step.
4. D-Ribulose 5-phosphate <=> D-Xylulose 5-phosphate. Reaction R01529 (N234_18680, N234_28315), as in step 13 of reaction sequence 4.
5. From the product of step 3: D-Ribulose 5-phosphate <=> D-Ribose 5-phosphate. Reaction R01056 (N234_13585), as in step 12 of reaction sequence 4.
6. D-Ribose 5-phosphate + D-Xylulose 5-phosphate <=> Sedoheptulose 7-phosphate + D-Glyceraldehyde 3-phosphate. Reaction R01641 (N234_11295, N234_11300, N234_17890, N234_22850, N234_22855, N234_28300), as in step 11 of reaction sequence 4.
7. Sedoheptulose 7-phosphate + D-Glyceraldehyde 3-phosphate <=> D-Erythrose 4-phosphate + D-Fructose 6-phosphate. Reaction R08575 (N234_13590), as in step 9 of reaction sequence 4.
8. D-Erythrose 4-phosphate + D-Xylulose 5-phosphate <=> D-Fructose 6-phosphate + D-Glyceraldehyde 3-phosphate. Reaction R01067 (N234_11295, N234_11300, N234_17890, N234_22850, N234_22855, N234_28300), as in step 7 of reaction sequence 4.
9. D-Fructose 6-phosphate <=> alpha-D-Glucose 6-phosphate. Reaction R13199 (N234_07495, N234_28965), as in step 2 of reaction sequence 11.
10. alpha-D-Glucose 6-phosphate <=> beta-D-Glucose 6-phosphate (R02739, EC 5.3.1.9). Catalysed by glucose-6-phosphate isomerase: N234_07495, N234_28965.

Reaction sequence 71 (genes listed for only part of it):
1. Acetyl-CoA <=> Pyruvate. Reaction R01196 or R10866. No gene is listed for this step.
2. Pyruvate <=> Phosphoenolpyruvate. ATP + Pyruvate + H2O <=> AMP + Phosphoenolpyruvate + Orthophosphate (R00199, EC 2.7.9.2). Catalysed by pyruvate, water dikinase: N234_08640, N234_11375.
3. Phosphoenolpyruvate <=> Oxaloacetate. Orthophosphate + Oxaloacetate <=> H2O + Phosphoenolpyruvate + CO2 (R00345, EC 4.1.1.31). Catalysed by phosphoenolpyruvate carboxylase: N234_16750.
Alternative to steps 2-3: Pyruvate <=> Oxaloacetate. ATP + Pyruvate + HCO3- <=> ADP + Orthophosphate + Oxaloacetate (R00344, EC 6.4.1.1). Catalysed by pyruvate carboxylase: N234_29240, N234_30500.
4. Oxaloacetate <=> (S)-Malate. Reaction R00342 (N234_14935), as in step 10 of reaction sequence 3.
5. (S)-Malate <=> Fumarate. Reaction R01082 (N234_14400, N234_25245, fumC, N234_35890), as in step 9 of reaction sequence 3.
6. Fumarate <=> Succinate. Reaction R02164 (sdhA, sdhB, N234_14925, N234_14920, N234_26040, N234_26025, N234_26030, N234_26035), as in step 8 of reaction sequence 3.
7. Succinate <=> Succinyl-CoA. Reaction R00405 (N234_02700, sucC), as in step 7 of reaction sequence 3.
8. Succinyl-CoA <=> 2-Oxoglutarate. Reaction R01197. No gene is listed for this step.
9. 2-Oxoglutarate <=> Isocitrate. Reaction R00267 (N234_17435, N234_31370), as in step 3 of reaction sequence 3.
10. Isocitrate <=> cis-Aconitate. Reaction R01900 (N234_24140, acnA), as in step 2 of reaction sequence 3.
11. cis-Aconitate <=> Citrate. Reaction R01325 (N234_24140, acnA), as in step 2 of reaction sequence 3.
12. Citrate <=> (3S)-Citryl-CoA. Reaction R01322. No gene is listed for this step.
13. (3S)-Citryl-CoA <=> Oxaloacetate + Acetyl-CoA. Reaction R00354. No gene is listed for this step.

Reaction sequence 72 (genes listed for only part of it):
1. D-Ribulose 1,5-bisphosphate <=> 2-Phosphoglycolate + 3-Phospho-D-glycerate. D-Ribulose 1,5-bisphosphate + Oxygen <=> 3-Phospho-D-glycerate + 2-Phosphoglycolate (R03140, EC 4.1.1.39). Catalysed by ribulose-bisphosphate carboxylase large chain: rbcL; ribulose-bisphosphate carboxylase small chain: N234_28330.
2. 2-Phosphoglycolate <=> Glycolate. 2-Phosphoglycolate + H2O <=> Glycolate + Orthophosphate (R01334, EC 3.1.3.18). Catalysed by phosphoglycolate phosphatase: N234_14655, N234_18685, N234_28295.
3. Glycolate + Oxygen <=> Glyoxylate + Hydrogen peroxide (R00475, EC 1.1.3.15). Catalysed by glycolate dehydrogenase FAD-linked subunit: N234_17625; glycolate dehydrogenase FAD-binding subunit: glcE (N234_17635); glycolate dehydrogenase iron-sulfur subunit: glcF (N234_17640).
4. Hydrogen peroxide => Oxygen. 2 Hydrogen peroxide <=> Oxygen + 2 H2O (R00009, EC 1.11.1.6). Catalysed by catalase: N234_17705, N234_24060.
5. From the product of step 3: Glyoxylate + L-Glutamate <=> 2-Oxoglutarate + Glycine. Glycine + 2-Oxoglutarate <=> Glyoxylate + L-Glutamate (R00372, EC 2.6.1.44, 2.6.1.-). Catalysed by alanine-glyoxylate transaminase / serine-glyoxylate transaminase / serine-pyruvate transaminase: N234_35645; 2-aminoadipate transaminase: N234_06120, N234_15055, N234_37730.
Alternative to step 5: Glyoxylate <=> Glycine. L-Alanine + Glyoxylate <=> Pyruvate + Glycine (R00369, EC 2.6.1.44, 2.6.1.-). Catalysed by alanine-glyoxylate transaminase / serine-glyoxylate transaminase / serine-pyruvate transaminase: N234_35645; 2-aminoadipate transaminase: N234_06120, N234_15055, N234_37730.
6. Glycine <=> L-Serine. 5,10-Methylenetetrahydrofolate + Glycine + H2O <=> Tetrahydrofolate + L-Serine (R00945, EC 2.1.2.1). Catalysed by glycine hydroxymethyltransferase: N234_16050.
7. L-Serine + Glyoxylate <=> Hydroxypyruvate + Glycine (R00588, EC 2.6.1.45). Catalysed by alanine-glyoxylate transaminase / serine-glyoxylate transaminase / serine-pyruvate transaminase: N234_35645.
8. Hydroxypyruvate <=> D-Glycerate. D-Glycerate + NAD+ <=> Hydroxypyruvate + NADH + H+ (R01388, EC 1.1.1.29, 1.1.1.81). Catalysed by glycerate dehydrogenase: N234_12045; glyoxylate/hydroxypyruvate/2-ketogluconate reductase: N234_14695; glyoxylate/hydroxypyruvate reductase: N234_00715, N234_12430, N234_22870. Alternatively: D-Glycerate + NADP+ <=> Hydroxypyruvate + NADPH + H+ (R01392, EC 1.1.1.79, 1.1.1.81). Catalysed by glyoxylate/hydroxypyruvate/2-ketogluconate reductase: N234_14695; glyoxylate/hydroxypyruvate reductase: N234_00715, N234_12430, N234_22870.
9. D-Glycerate <=> 3-Phospho-D-glycerate. Reaction R01514. No gene is listed for this step.
10. From the product of step 7: Glycine <=> Ammonia. Reaction R01221 (N234_20230, N234_06885, N234_13475, N234_26550, N234_30790, N234_20220, N234_20225), as in step 4 of reaction sequence 45.

Reaction sequence 73 (genes listed for only part of it):
1. UDP-N-acetyl-alpha-D-glucosamine <=> UDP-3-O-(3-hydroxytetradecanoyl)-N-acetylglucosamine. (3R)-3-Hydroxytetradecanoyl-[acyl-carrier protein] + UDP-N-acetyl-alpha-D-glucosamine <=> Acyl-carrier protein + UDP-3-O-(3-hydroxytetradecanoyl)-N-acetylglucosamine (R04567, EC 2.3.1.129). Catalysed by UDP-N-acetylglucosamine acyltransferase: N234_11400.
2. UDP-3-O-(3-hydroxytetradecanoyl)-N-acetylglucosamine <=> UDP-3-O-(3-hydroxytetradecanoyl)-D-glucosamine. UDP-3-O-(3-hydroxytetradecanoyl)-N-acetylglucosamine + H2O <=> UDP-3-O-(3-hydroxytetradecanoyl)-D-glucosamine + Acetate (R04587, EC 3.5.1.108). Catalysed by UDP-3-O-[3-hydroxymyristoyl] N-acetylglucosamine deacetylase: N234_18430.
3. UDP-3-O-(3-hydroxytetradecanoyl)-D-glucosamine <=> UDP-2,3-bis(3-hydroxytetradecanoyl)glucosamine. UDP-3-O-(3-hydroxytetradecanoyl)-D-glucosamine + (3R)-3-Hydroxytetradecanoyl-[acyl-carrier protein] <=> UDP-2,3-bis(3-hydroxytetradecanoyl)glucosamine + Acyl-carrier protein (R04550, EC 2.3.1.191). Catalysed by UDP-3-O-[3-hydroxymyristoyl] glucosamine N-acyltransferase: N234_11410.
4. UDP-2,3-bis(3-hydroxytetradecanoyl)glucosamine <=> Lipid X. UDP-2,3-bis(3-hydroxytetradecanoyl)glucosamine + H2O <=> UMP + Lipid X (R04549, EC 3.6.1.54). Catalysed by UDP-2,3-diacylglucosamine hydrolase: N234_05740.
5. UDP-2,3-bis(3-hydroxytetradecanoyl)glucosamine + Lipid X <=> Lipid A disaccharide. UDP-2,3-bis(3-hydroxytetradecanoyl)glucosamine + Lipid X <=> UDP + Lipid A disaccharide (R04606, EC 2.4.1.182). Catalysed by lipid-A-disaccharide synthase: N234_11395.
6. Lipid A disaccharide <=> 2,3,2'3'-Tetrakis(3-hydroxytetradecanoyl)-D-glucosaminyl-1,6-beta-D-glucosamine 1,4'-bisphosphate. ATP + Lipid A disaccharide <=> ADP + 2,3,2'3'-Tetrakis(3-hydroxytetradecanoyl)-D-glucosaminyl-1,6-beta-D-glucosamine 1,4'-bisphosphate (R04657, EC 2.7.1.130). Catalysed by tetraacyldisaccharide 4'-kinase: N234_03015.
7. 2,3,2'3'-Tetrakis(3-hydroxytetradecanoyl)-D-glucosaminyl-1,6-beta-D-glucosamine 1,4'-bisphosphate <=> 3-Deoxy-D-manno-octulosonyl-lipid IV(A). 2,3,2'3'-Tetrakis(3-hydroxytetradecanoyl)-D-glucosaminyl-1,6-beta-D-glucosamine 1,4'-bisphosphate + CMP-3-deoxy-D-manno-octulosonate <=> 3-Deoxy-D-manno-octulosonyl-lipid IV(A) + CMP (R04658, EC 2.4.99.12). Catalysed by 3-deoxy-D-manno-octulosonic-acid transferase: N234_16530.
8. 3-Deoxy-D-manno-octulosonyl-lipid IV(A) <=> KDO2-lipid IVA. 3-Deoxy-D-manno-octulosonyl-lipid IV(A) + CMP-3-deoxy-D-manno-octulosonate <=> KDO2-lipid IVA + CMP (R05074, EC 2.4.99.13). Catalysed by 3-deoxy-D-manno-octulosonic-acid transferase: N234_16530.
9. KDO2-lipid IVA <=> Lauroyl-KDO2-lipid IV(A). Dodecanoyl-[acyl-carrier protein] + KDO2-lipid IVA <=> Lauroyl-KDO2-lipid IV(A) + Acyl-carrier protein (R05146, EC 2.3.1.241). Catalysed by Kdo2-lipid IVA lauroyltransferase/acyltransferase: N234_00925, N234_00930, N234_25410.
10. Lauroyl-KDO2-lipid IV(A) <=> KDO2-lipid A. Reaction R05075. No gene is listed for this step.

Reaction sequence 74 (genes listed for only part of it):
1. L-Aspartate <=> 4-Phospho-L-aspartate. Reaction R00480 (N234_05780), as in step 1 of reaction sequence 12.
2. 4-Phospho-L-aspartate <=> L-Aspartate 4-semialdehyde. Reaction R02291 (N234_14850), as in step 2 of reaction sequence 12.
3. L-Aspartate 4-semialdehyde <=> L-Homoserine. Reaction R01773 (N234_13175), as in step 3 of reaction sequence 29. Alternatively: Reaction R01775 (N234_13175), as in step 3 of reaction sequence 29.
4. L-Homoserine <=> O-Succinyl-L-homoserine. Succinyl-CoA + L-Homoserine <=> CoA + O-Succinyl-L-homoserine (R01777, EC 2.3.1.46). Catalysed by homoserine O-acetyltransferase/O-succinyltransferase: metX (N234_00845).
5. O-Succinyl-L-homoserine <=> L-Cystathionine. Reaction R03260. No gene is listed for this step.
6. From the product of step 3: L-Homoserine <=> O-Phospho-L-homoserine. Reaction R01771 (N234_15530), as in step 4 of reaction sequence 29.
7. O-Phospho-L-homoserine <=> L-Cystathionine. Reaction R13363. No gene is listed for this step.
8. L-Cystathionine <=> L-Homocysteine. L-Cystathionine + H2O <=> L-Homocysteine + Ammonia + Pyruvate (R01286, EC 4.4.1.13). Catalysed by cysteine-S-conjugate beta-lyase: N234_07220, N234_28610, N234_35290, N234_36655.
9. L-Homocysteine <=> L-Methionine. 5-Methyltetrahydrofolate + L-Homocysteine <=> Tetrahydrofolate + L-Methionine (R00946, EC 2.1.1.13). Catalysed by 5-methyltetrahydrofolate--homocysteine methyltransferase: N234_00540, N234_00545. Alternatively: 5-Methyltetrahydropteroyltri-L-glutamate + L-Homocysteine <=> Tetrahydropteroyltri-L-glutamate + L-Methionine (R04405, EC 2.1.1.14). Catalysed by 5-methyltetrahydropteroyltriglutamate--homocysteine methyltransferase: N234_29705.

Reaction sequence 75 (genes listed for only part of it):
1. Malonyl-[acyl-carrier protein] <=> Malonyl-[acp] methyl ester. S-Adenosyl-L-methionine + Malonyl-[acyl-carrier protein] <=> S-Adenosyl-L-homocysteine + Malonyl-[acp] methyl ester (R09543, EC 2.1.1.197). Catalysed by malonyl-CoA O-methyltransferase: N234_01575.
2. Malonyl-[acp] methyl ester <=> 3-Ketoglutaryl-[acp] methyl ester. Malonyl-[acp] methyl ester + Malonyl-[acyl-carrier protein] <=> 3-Ketoglutaryl-[acp] methyl ester + CO2 + Acyl-carrier protein (R10115, EC 2.3.1.179, 2.3.1.41). Catalysed by 3-oxoacyl-[acyl-carrier-protein] synthase I: N234_29990, N234_34085; 3-oxoacyl-[acyl-carrier-protein] synthase II: N234_14595, N234_34100.
3. 3-Ketoglutaryl-[acp] methyl ester <=> 3-Hydroxyglutaryl-[acp] methyl ester. 3-Ketoglutaryl-[acp] methyl ester + NADPH + H+ <=> 3-Hydroxyglutaryl-[acp] methyl ester + NADP+ (R10116, EC 1.1.1.100). Catalysed by 3-oxoacyl-[acyl-carrier protein] reductase: fabG, N234_04365, N234_06380, N234_14605, N234_17975, N234_21385, N234_21870, N234_22395, N234_27635, N234_34565, N234_35185, N234_35190, N234_36645, N234_37195.
4. 3-Hydroxyglutaryl-[acp] methyl ester <=> Enoylglutaryl-[acp] methyl ester. 3-Hydroxyglutaryl-[acp] methyl ester <=> Enoylglutaryl-[acp] methyl ester + H2O (R10117, EC 4.2.1.59). Catalysed by 3-hydroxyacyl-[acyl-carrier-protein] dehydratase: fabZ.
5. Enoylglutaryl-[acp] methyl ester <=> Glutaryl-[acp] methyl ester. Enoylglutaryl-[acp] methyl ester + NADPH + H+ <=> Glutaryl-[acp] methyl ester + NADP+ (R10118, EC 1.3.1.10). Catalysed by enoyl-[acyl-carrier protein] reductase I: N234_03370, N234_13915.
6. Glutaryl-[acp] methyl ester <=> 3-Ketopimeloyl-[acp] methyl ester. Glutaryl-[acp] methyl ester + Malonyl-[acyl-carrier protein] <=> 3-Ketopimeloyl-[acp] methyl ester + CO2 + Acyl-carrier protein (R10119, EC 2.3.1.179, 2.3.1.41). Catalysed by 3-oxoacyl-[acyl-carrier-protein] synthase I: N234_29990, N234_34085; 3-oxoacyl-[acyl-carrier-protein] synthase II: N234_14595, N234_34100.
7. 3-Ketopimeloyl-[acp] methyl ester <=> 3-Hydroxypimeloyl-[acp] methyl ester. 3-Ketopimeloyl-[acp] methyl ester + NADPH + H+ <=> 3-Hydroxypimeloyl-[acp] methyl ester + NADP+ (R10120, EC 1.1.1.100). Catalysed by 3-oxoacyl-[acyl-carrier protein] reductase: fabG, N234_04365, N234_06380, N234_14605, N234_17975, N234_21385, N234_21870, N234_22395, N234_27635, N234_34565, N234_35185, N234_35190, N234_36645, N234_37195.
8. 3-Hydroxypimeloyl-[acp] methyl ester <=> Enoylpimeloyl-[acp] methyl ester. 3-Hydroxypimeloyl-[acp] methyl ester <=> Enoylpimeloyl-[acp] methyl ester + H2O (R10121, EC 4.2.1.59). Catalysed by 3-hydroxyacyl-[acyl-carrier-protein] dehydratase: fabZ.
9. Enoylpimeloyl-[acp] methyl ester <=> Pimeloyl-[acyl-carrier protein] methyl ester. Enoylpimeloyl-[acp] methyl ester + NADPH + H+ <=> Pimeloyl-[acyl-carrier protein] methyl ester + NADP+ (R10122, EC 1.3.1.10). Catalysed by enoyl-[acyl-carrier protein] reductase I: N234_03370, N234_13915.
10. Pimeloyl-[acyl-carrier protein] methyl ester <=> Pimeloyl-[acyl-carrier protein]. Reaction R09725. No gene is listed for this step.

Reaction sequence 76 (genes listed for only part of it):
1. GTP <=> 2,5-Diamino-6-(5-phospho-D-ribosylamino)pyrimidin-4(3H)-one. GTP + 4 H2O <=> Formate + 2,5-Diamino-6-(5-phospho-D-ribosylamino)pyrimidin-4(3H)-one + 2 Orthophosphate (R00425, EC 3.5.4.25). Catalysed by GTP cyclohydrolase II: N234_29680; 3,4-dihydroxy 2-butanone 4-phosphate synthase / GTP cyclohydrolase II: N234_16140.
2. 2,5-Diamino-6-(5-phospho-D-ribosylamino)pyrimidin-4(3H)-one <=> 5-Amino-6-(5'-phosphoribosylamino)uracil. 2,5-Diamino-6-(5-phospho-D-ribosylamino)pyrimidin-4(3H)-one + H2O <=> 5-Amino-6-(5'-phosphoribosylamino)uracil + Ammonia (R03459, EC 3.5.4.26). Catalysed by diaminohydroxyphosphoribosylaminopyrimidine deaminase / 5-amino-6-(5-phosphoribosylamino)uracil reductase: ribD (N234_16105).
3. 5-Amino-6-(5'-phosphoribosylamino)uracil <=> 5-Amino-6-(5'-phospho-D-ribitylamino)uracil. 5-Amino-6-(5'-phospho-D-ribitylamino)uracil + NADP+ <=> 5-Amino-6-(5'-phosphoribosylamino)uracil + NADPH + H+ (R03458, EC 1.1.1.193). Catalysed by diaminohydroxyphosphoribosylaminopyrimidine deaminase / 5-amino-6-(5-phosphoribosylamino)uracil reductase: ribD.
4. 5-Amino-6-(5'-phospho-D-ribitylamino)uracil <=> 5-Amino-6-(1-D-ribitylamino)uracil. Reaction R07280. No gene is listed for this step.
5. New starting compound: D-Ribulose 5-phosphate <=> L-3,4-Dihydroxybutan-2-one 4-phosphate. D-Ribulose 5-phosphate <=> L-3,4-Dihydroxybutan-2-one 4-phosphate + Formate (R07281, EC 4.1.99.12). Catalysed by 3,4-dihydroxy 2-butanone 4-phosphate synthase: N234_27230; 3,4-dihydroxy 2-butanone 4-phosphate synthase / GTP cyclohydrolase II: N234_16140.
6. 5-Amino-6-(1-D-ribitylamino)uracil + L-3,4-Dihydroxybutan-2-one 4-phosphate <=> 6,7-Dimethyl-8-(D-ribityl)lumazine. 5-Amino-6-(1-D-ribitylamino)uracil + L-3,4-Dihydroxybutan-2-one 4-phosphate <=> 6,7-Dimethyl-8-(D-ribityl)lumazine + 2 H2O + Orthophosphate (R04457, EC 2.5.1.78). Catalysed by 6,7-dimethyl-8-ribityllumazine synthase: N234_16145.
7. 6,7-Dimethyl-8-(D-ribityl)lumazine <=> Riboflavin. 2 6,7-Dimethyl-8-(D-ribityl)lumazine <=> Riboflavin + 5-Amino-6-(1-D-ribitylamino)uracil (R00066, EC 2.5.1.9). Catalysed by riboflavin synthase: N234_16110.
8. Riboflavin <=> FMN. ATP + Riboflavin <=> ADP + FMN (R00549, EC 2.7.1.26). Catalysed by riboflavin kinase / FMN adenylyltransferase: N234_17375, N234_22400.
9. FMN <=> FAD. ATP + FMN <=> Diphosphate + FAD (R00161, EC 2.7.7.2). Catalysed by riboflavin kinase / FMN adenylyltransferase: N234_17375, N234_22400.

Reaction sequence 77 (genes listed for only part of it):
1. Chorismate <=> 4-Hydroxybenzoate. Reaction R01302 (N234_17980), as in step 1 of reaction sequence 19.
2. 4-Hydroxybenzoate + all-trans-Polyprenyl diphosphate <=> 4-Hydroxy-3-polyprenylbenzoate. Reaction R05000 (N234_17690), as in step 2 of reaction sequence 19.
3. 4-Hydroxy-3-polyprenylbenzoate <=> 2-Polyprenylphenol. Reaction R04985 (N234_16165, N234_18905), as in step 3 of reaction sequence 19.
4. 2-Polyprenylphenol <=> 2-Polyprenyl-6-hydroxyphenol. Reaction R08768. No gene is listed for this step.
5. 2-Polyprenyl-6-hydroxyphenol <=> 2-Polyprenyl-6-methoxyphenol. Reaction R08769 (N234_03980), as in step 5 of reaction sequence 19.
6. 2-Polyprenyl-6-methoxyphenol <=> 2-Methoxy-6-all-trans-polyprenyl-1,4-benzoquinol. 2-Polyprenyl-6-methoxyphenol + Oxygen <=> 2-Methoxy-6-all-trans-polyprenyl-1,4-benzoquinol + H2O (R12658, EC 1.14.13.-). Catalysed by 2-octaprenyl-6-methoxyphenol hydroxylase: N234_02435.
7. 2-Methoxy-6-all-trans-polyprenyl-1,4-benzoquinol <=> 5-Methoxy-2-methyl-3-(all-trans-polyprenyl)benzene-1,4-diol. Reaction R09737 (ubiE), as in step 7 of reaction sequence 19.
8. 5-Methoxy-2-methyl-3-(all-trans-polyprenyl)benzene-1,4-diol <=> 3-Demethylubiquinol. 5-Methoxy-2-methyl-3-(all-trans-polyprenyl)benzene-1,4-diol + Reduced acceptor + Oxygen <=> 3-Demethylubiquinol + Acceptor + H2O (R12067, EC 1.14.99.60). Catalysed by 3-demethoxyubiquinol 3-hydroxylase: N234_18515.
9. 3-Demethylubiquinol <=> Ubiquinol. Reaction R12657 (N234_03980), as in step 9 of reaction sequence 19.

Reaction sequence 78 (genes listed for only part of it):
1. Acetyl-CoA <=> Acetoacetyl-CoA. Reaction R00238 (N234_00640, N234_06460, N234_07185, N234_07210, N234_07620, N234_09290, N234_23455, N234_23490, N234_24635, N234_27995, N234_35750, N234_36935, N234_37220, N234_02240, N234_10955), as in step 28 of reaction sequence 2.
2. Acetoacetyl-CoA <=> (R)-3-Hydroxybutanoyl-CoA. (R)-3-Hydroxybutanoyl-CoA + NADP+ <=> Acetoacetyl-CoA + NADPH + H+ (R01977, EC 1.1.1.36). Catalysed by acetoacetyl-CoA reductase: N234_07190, fabG (N234_08695), fabG (N234_12105), fabG (N234_36410).
3. (R)-3-Hydroxybutanoyl-CoA <=> Crotonoyl-CoA. (R)-3-Hydroxybutanoyl-CoA <=> Crotonoyl-CoA + H2O (R03027, EC 4.2.1.55). Catalysed by 3-hydroxybutyryl-CoA dehydratase: N234_25720.
4. Crotonoyl-CoA <=> (2S)-Ethylmalonyl-CoA. Reaction R09291. No gene is listed for this step.
5. (2S)-Ethylmalonyl-CoA <=> (2R)-Ethylmalonyl-CoA. Reaction R09979. No gene is listed for this step.
6. (2R)-Ethylmalonyl-CoA <=> (2S)-Methylsuccinyl-CoA. Reaction R09292. No gene is listed for this step.
7. (2S)-Methylsuccinyl-CoA <=> 2-Methylfumaryl-CoA. Reaction R09293. No gene is listed for this step.
8. 2-Methylfumaryl-CoA <=> L-erythro-3-Methylmalyl-CoA. Reaction R05076 (N234_23790), as in step 16 of reaction sequence 69.
9. L-erythro-3-Methylmalyl-CoA <=> Propanoyl-CoA + Glyoxylate. Reaction R00934 (N234_12055), as in step 15 of reaction sequence 69.
10. Glyoxylate <=> L-Malyl-CoA. Reaction R00473 (N234_12055), as in step 5 of reaction sequence 22.
11. L-Malyl-CoA <=> (S)-Malate. Reaction R10612. No gene is listed for this step.
12. From the product of step 9: Propanoyl-CoA <=> (S)-Methylmalonyl-CoA. Reaction R01859 (N234_34730), as in step 7 of reaction sequence 69.
13. (S)-Methylmalonyl-CoA <=> (R)-Methylmalonyl-CoA. Reaction R02765. No gene is listed for this step.
14. (R)-Methylmalonyl-CoA <=> Succinyl-CoA. Reaction R00833 (N234_21535), as in step 9 of reaction sequence 69.

Reaction sequence 79 (genes listed for only part of it):
1. D-Glyceraldehyde 3-phosphate + Pyruvate <=> 1-Deoxy-D-xylulose 5-phosphate. Pyruvate + D-Glyceraldehyde 3-phosphate <=> 1-Deoxy-D-xylulose 5-phosphate + CO2 (R05636, EC 2.2.1.7). Catalysed by 1-deoxy-D-xylulose-5-phosphate synthase: N234_15470.
2. 1-Deoxy-D-xylulose 5-phosphate <=> 2-C-Methyl-D-erythritol 4-phosphate. 2-C-Methyl-D-erythritol 4-phosphate + NADP+ <=> 1-Deoxy-D-xylulose 5-phosphate + NADPH + H+ (R05688, EC 1.1.1.267). Catalysed by 1-deoxy-D-xylulose-5-phosphate reductoisomerase: N234_11430.
3. 2-C-Methyl-D-erythritol 4-phosphate <=> 4-(Cytidine 5'-diphospho)-2-C-methyl-D-erythritol. 2-C-Methyl-D-erythritol 4-phosphate + CTP <=> 4-(Cytidine 5'-diphospho)-2-C-methyl-D-erythritol + Diphosphate (R05633, EC 2.7.7.60). Catalysed by 2-C-methyl-D-erythritol 4-phosphate cytidylyltransferase: N234_07265.
4. 4-(Cytidine 5'-diphospho)-2-C-methyl-D-erythritol <=> 2-Phospho-4-(cytidine 5'-diphospho)-2-C-methyl-D-erythritol. 4-(Cytidine 5'-diphospho)-2-C-methyl-D-erythritol + ATP <=> 2-Phospho-4-(cytidine 5'-diphospho)-2-C-methyl-D-erythritol + ADP (R05634, EC 2.7.1.148). Catalysed by 4-diphosphocytidyl-2-C-methyl-D-erythritol kinase: ipk (N234_01745).
5. 2-Phospho-4-(cytidine 5'-diphospho)-2-C-methyl-D-erythritol <=> 2-C-Methyl-D-erythritol 2,4-cyclodiphosphate. 2-Phospho-4-(cytidine 5'-diphospho)-2-C-methyl-D-erythritol <=> 2-C-Methyl-D-erythritol 2,4-cyclodiphosphate + CMP (R05637, EC 4.6.1.12). Catalysed by 2-C-methyl-D-erythritol 2,4-cyclodiphosphate synthase: N234_07270.
6. 2-C-Methyl-D-erythritol 2,4-cyclodiphosphate <=> 1-Hydroxy-2-methyl-2-butenyl 4-diphosphate. 2-C-Methyl-D-erythritol 2,4-cyclodiphosphate + 2 Reduced ferredoxin <=> 1-Hydroxy-2-methyl-2-butenyl 4-diphosphate + H2O + 2 Oxidized ferredoxin (R08689, EC 1.17.7.1). Catalysed by (E)-4-hydroxy-3-methylbut-2-enyl-diphosphate synthase: ispG (N234_13675). Alternatively: 1-Hydroxy-2-methyl-2-butenyl 4-diphosphate + H2O + Oxidized flavodoxin <=> 2-C-Methyl-D-erythritol 2,4-cyclodiphosphate + Reduced flavodoxin (R10859, EC 1.17.7.3). Catalysed by (E)-4-hydroxy-3-methylbut-2-enyl-diphosphate synthase: ispG.
7. 1-Hydroxy-2-methyl-2-butenyl 4-diphosphate <=> Isopentenyl diphosphate. 1-Hydroxy-2-methyl-2-butenyl 4-diphosphate + 2 Reduced ferredoxin + 2 H+ <=> Isopentenyl diphosphate + 2 Oxidized ferredoxin + H2O (R05884, EC 1.17.7.4). Catalysed by 4-hydroxy-3-methylbut-2-en-1-yl diphosphate reductase: N234_17305, N234_32365.
8. Isopentenyl diphosphate <=> Dimethylallyl diphosphate. Reaction R01123. No gene is listed for this step.

Reaction sequence 80 (genes listed for only part of it):
1. L-Lysine <=> 5-Aminopentanamide. Reaction R00449. No gene is listed for this step.
2. 5-Aminopentanamide <=> 5-Aminopentanoate. Reaction R02273. No gene is listed for this step.
3. 5-Aminopentanoate <=> 5-Oxopentanoate. 5-Aminopentanoate + 2-Oxoglutarate <=> 5-Oxopentanoate + L-Glutamate (R02274, EC 2.6.1.48). Catalysed by 4-aminobutyrate aminotransferase / (S)-3-amino-2-methylpropionate transaminase / 5-aminovalerate transaminase: N234_12470.
4. 5-Oxopentanoate <=> Glutarate. 5-Oxopentanoate + NAD+ + H2O <=> Glutarate + NADH + H+ (R02401, EC 1.2.1.20). Catalysed by succinate-semialdehyde dehydrogenase / glutarate-semialdehyde dehydrogenase: gabD, N234_31965.
5. Glutarate + 2-Oxoglutarate <=> (S)-2-Hydroxyglutarate + Succinate. Glutarate + 2-Oxoglutarate + Oxygen <=> (S)-2-Hydroxyglutarate + Succinate + CO2 (R12216, EC 1.14.11.64). Catalysed by glutarate dioxygenase: N234_30460.
6. (S)-2-Hydroxyglutarate <=> 2-Oxoglutarate. Reaction R12217. No gene is listed for this step.
7. From the product of step 4: Glutarate <=> Glutaryl-CoA. Glutarate + Succinyl-CoA <=> Glutaryl-CoA + Succinate (R13035, EC 2.8.3.-). Catalysed by glutaryl-CoA transferase: N234_15625, N234_23885, N234_37235.
8. Glutaryl-CoA <=> Crotonoyl-CoA. Glutaryl-CoA + Electron-transferring flavoprotein <=> Crotonoyl-CoA + Reduced electron-transferring flavoprotein + CO2 (R02488, EC 1.3.8.6). Catalysed by glutaryl-CoA dehydrogenase: N234_15875.
9. Crotonoyl-CoA <=> (S)-3-Hydroxybutanoyl-CoA. Reaction R03026 (N234_18640, N234_06010, N234_06085, N234_09645, N234_11105, N234_18190, N234_23295, N234_23485, N234_34165, N234_35745), as in step 26 of reaction sequence 2.
10. (S)-3-Hydroxybutanoyl-CoA <=> Acetoacetyl-CoA. Reaction R01975 (N234_35745, N234_02235, N234_07610), as in step 27 of reaction sequence 2.
11. Acetoacetyl-CoA <=> Acetyl-CoA. Reaction R00238 (N234_00640, N234_06460, N234_07185, N234_07210, N234_07620, N234_09290, N234_23455, N234_23490, N234_24635, N234_27995, N234_35750, N234_36935, N234_37220, N234_02240, N234_10955), as in step 28 of reaction sequence 2.

Reaction sequence 81:
1. L-Glutamine <=> Carbamoyl phosphate. Reaction R00575 (carB, N234_14055), as in step 2 of reaction sequence 33.
2. Carbamoyl phosphate <=> N-Carbamoyl-L-aspartate. Carbamoyl phosphate + L-Aspartate <=> Orthophosphate + N-Carbamoyl-L-aspartate (R01397, EC 2.1.3.2). Catalysed by aspartate carbamoyltransferase catalytic subunit: pyrB (N234_16705).
3. N-Carbamoyl-L-aspartate <=> (S)-Dihydroorotate. (S)-Dihydroorotate + H2O <=> N-Carbamoyl-L-aspartate (R01993, EC 3.5.2.3). Catalysed by dihydroorotase: N234_02310, N234_16700, N234_23190.
4. (S)-Dihydroorotate <=> Orotate. (S)-Dihydroorotate + Quinone <=> Orotate + Hydroquinone (R01868, EC 1.3.5.2). Catalysed by dihydroorotate dehydrogenase: N234_07000. Alternatively: (S)-Dihydroorotate + NAD+ <=> Orotate + H+ + NADH (R01869, EC 1.3.1.14). Catalysed by dihydroorotate dehydrogenase electron transfer subunit: N234_23205; dihydroorotate dehydrogenase (NAD+) catalytic subunit: N234_23200.
5. Orotate + 5-Phospho-alpha-D-ribose 1-diphosphate <=> Orotidine 5'-phosphate. Orotidine 5'-phosphate + Diphosphate <=> Orotate + 5-Phospho-alpha-D-ribose 1-diphosphate (R01870, EC 2.4.2.10). Catalysed by orotate phosphoribosyltransferase: N234_00905.
6. Orotidine 5'-phosphate <=> UMP. Orotidine 5'-phosphate <=> UMP + CO2 (R00965, EC 4.1.1.23). Catalysed by orotidine-5'-phosphate decarboxylase: N234_17940.

Reaction sequence 82:
1. Phenylacetic acid <=> Phenylacetyl-CoA. ATP + Phenylacetic acid + CoA <=> AMP + Diphosphate + Phenylacetyl-CoA (R02539, EC 6.2.1.30). Catalysed by phenylacetate-CoA ligase: N234_18660, N234_31235.

This pathway is Metabolic pathways - Ralstonia pickettii DTP0602.
KEGG pathway rpj01100
